Corynebacterium glutamicum ATCC 13032 (ModelSEED/ProjectNotebooks): Folate biosynthesis
Organism: Corynebacterium glutamicum ATCC 13032
13 reactions and 10 genes.
The model file names no subsystems; reactions are grouped by the subsystem or pathway that their identifiers have in BiGG, VMH, KEGG or MetaCyc, so a group may be only a fragment of its pathway.

- H2O + GTP => Formamidopyrimidine nucleoside triphosphate in the cytosol. GTP 7,8-8,9-dihydrolase (EC 3.5.4.16), encoded by peg_1540.
- Formamidopyrimidine nucleoside triphosphate + H2O <=> Formate + H+ + 2,5-Diaminopyrimidine nucleoside triphosphate in the cytosol. Formamidopyrimidine nucleoside triphosphate 7,8-8,9-dihydrolase (EC 3.5.4.16), encoded by peg_1540.
- 2,5-Diaminopyrimidine nucleoside triphosphate <=> 2,5-Diamino-6-(5'-triphosphoryl-3',4'-trihydroxy-2'-oxopentyl)- amino-4-oxopyrimidine in the cytosol. GTP 7,8-8,9-dihydrolase (EC 3.5.4.16), encoded by peg_1540.
- 2,5-Diamino-6-(5'-triphosphoryl-3',4'-trihydroxy-2'-oxopentyl)- amino-4-oxopyrimidine => 7,8-Dihydroneopterin 3'-triphosphate + H2O in the cytosol. 2-Amino-4-hydroxy-6-(erythro-1,2,3-trihydroxypropyl) (EC 3.5.4.16), encoded by peg_1540.
- 7,8-Dihydroneopterin 3'-triphosphate + 3 H2O => Dihydroneopterin + 3 Phosphate + 3 H+ in the cytosol. 2-Amino-4-hydroxy-6-(erythro-1,2,3-trihydroxypropyl) (EC 3.1.3.1), encoded by peg_2573.
- Dihydroneopterin <=> Glycolaldehyde + 6-hydroxymethyl dihydropterin in the cytosol. 2-Amino-4-hydroxy-6-(D-erythro-1,2,3-trihydroxypropyl)-7,8- (EC 4.1.2.25), encoded by peg_1538.
- ATP + 6-hydroxymethyl dihydropterin <=> AMP + 2-Amino-4-hydroxy-6-hydroxymethyl-7-8-dihydropteridinediphosphate in the cytosol. ATP:2-amino-4-hydroxy-6-hydroxymethyl-7,8-dihydropteridine (EC 2.7.6.3), encoded by peg_1537.
- 2-Amino-4-hydroxy-6-hydroxymethyl-7-8-dihydropteridinediphosphate + ABEE => Dihydropteroate + PPi in the cytosol. 2-Amino-4-hydroxy-6-hydroxymethyl-7,8-dihydropteridine- (EC 2.5.1.15), encoded by peg_1539.
- Dihydropteroate + L-Glutamate + ATP => Dihydrofolate + Phosphate + H+ + ADP in the cytosol. 7,8-dihydropteroate:L-glutamate ligase (ADP-forming) (EC 6.3.2.12, 6.3.2.17), encoded by peg_2401.
- ABEE + 6-hydroxymethyl dihydropterin <=> Dihydropteroate + H2O in the cytosol. 2-Amino-4-hydroxy-6-hydroxymethyl-7,8-dihydropteridine:4- (EC 2.5.1.15), encoded by peg_1539.
- L-Glutamine + Chorismate <=> L-Glutamate + ADC in the cytosol. chorismate:L-glutamine aminotransferase (EC 2.6.1.85), encoded by peg_2928 or peg_879.
- L-Glutamate + Tetrahydrofolate + ATP => Phosphate + THF-L-glutamate + H+ + ADP in the cytosol. Tetrahydrofolate:L-glutamate gamma-ligase (ADP-forming) (EC 6.3.2.17), encoded by peg_2401.
- ADC => Pyruvate + H+ + ABEE in the cytosol. 4-amino-4-deoxychorismate pyruvate-lyase (EC 4.1.3.38), encoded by peg_880 or peg_1505.

Genes: peg_1540, peg_880, peg_1505, peg_1537, peg_1538, peg_2401, peg_2928, peg_879, peg_1539, peg_2573